One subsystem of Path2Models BMID000000142832, a genome-scale metabolic model of Cyanobacterium aponinum (strain PCC 10605): 37 reactions and 35 genes.
The model assigns no subsystems; reactions are grouped by the KEGG pathway of their KEGG reaction, so a group may be only a fragment of its pathway. Arrows are two-way because the pipeline did not curate directions.

1. D-fructose-1,6-bisphosphate D-glyceraldehyde-3-phosphate-lyase (glycerone-phosphate-forming), EC 4.1.2.13
   D-fructofuranose 1,6-bisphosphate(4-) ⇌ D-glyceraldehyde 3-phosphate + glycerone phosphate  (intracellular)
   Genes: Cyan10605_3023
   KEGG R01068, R01070

2. D-glyceraldehyde-3-phosphate:NAD+ oxidoreductase (phosphorylating), EC 1.2.1.12, 1.2.1.13, 1.2.1.59
   H(+) + NADH(2-) + 3-phosphonato-D-glyceroyl phosphate(4-) ⇌ D-glyceraldehyde 3-phosphate + NAD(+) + phosphate  (intracellular)
   Genes: Cyan10605_0089 or Cyan10605_0608 or Cyan10605_3072
   KEGG R01061

3. D-glyceraldehyde-3-phosphate aldose-ketose-isomerase, EC 5.3.1.1
   glycerone phosphate ⇌ D-glyceraldehyde 3-phosphate  (intracellular)
   Genes: Cyan10605_0111
   KEGG R01015

4. D-glyceraldehyde-3-phosphate:NADP+ oxidoreductase (phosphorylating), EC 1.2.1.13, 1.2.1.59
   H(+) + 3-phosphonato-D-glyceroyl phosphate(4-) + NADPH ⇌ NADP(+) + D-glyceraldehyde 3-phosphate + phosphate  (intracellular)
   Genes: Cyan10605_3072 or Cyan10605_0089 or Cyan10605_0608
   KEGG R01063

5. Ethanol:NADP+ oxidoreductase, EC 1.1.1.1, 1.1.1.184, 1.1.1.191, 1.1.1.2, 1.1.1.21, 1.1.1.215, 1.1.1.263, 1.1.1.265, 1.1.1.283, 1.1.1.71, 1.1.1.72, 1.1.1.79, 1.1.1.91
   H(+) + NADPH + acetaldehyde ⇌ ethanol + NADP(+)  (intracellular)
   Genes: Cyan10605_2115 or Cyan10605_3354
   KEGG R00746

6. ethanol:NAD+ oxidoreductase, EC 1.1.1.1, 1.1.1.6, 1.1.1.71, 1.1.1.78
   H(+) + NADH(2-) + acetaldehyde ⇌ ethanol + NAD(+)  (intracellular)
   Genes: Cyan10605_2115 or Cyan10605_3354
   KEGG R00754

7. ethanol:cytochrome c oxidoreductase, EC 1.1.2.8
   2 H(+) + 2 ferrocytochrome c + acetaldehyde ⇌ 2 ferricytochrome c + ethanol  (intracellular)
   Genes: Cyan10605_2115 or Cyan10605_3354
   KEGG R05198

8. ethanol:cytochrome c oxidoreductase, EC 1.1.2.7
   2 H(+) + 2 a reduced cytochrome cL + acetaldehyde ⇌ ethanol + 2 Cytochrome cL  (intracellular)
   Genes: Cyan10605_2115 or Cyan10605_3354
   KEGG R09127

9. (S)-Lactate:NAD+ oxidoreductase, EC 1.1.1.27
   H(+) + NADH(2-) + pyruvate ⇌ (S)-lactate + NAD(+)  (intracellular)
   Genes: Cyan10605_1816
   KEGG R00703

10. enzyme N6-(dihydrolipoyl)lysine:NAD+ oxidoreductase, EC 1.8.1.4
   H(+) + NADH(2-) + Enzyme N6-(lipoyl)lysine ⇌ dihydrolipoylprotein + NAD(+)  (intracellular)
   Genes: Cyan10605_1726 or Cyan10605_1421 or Cyan10605_2734 or Cyan10605_3401
   KEGG R07618

11. acetyl-CoA:enzyme N6-(dihydrolipoyl)lysine S-acetyltransferase, EC 2.3.1.12
   dihydrolipoylprotein + acetyl-CoA(4-) ⇌ CoA + [Dihydrolipoyllysine-residue acetyltransferase] S-acetyldihydrolipoyllysine  (intracellular)
   Genes: Cyan10605_3401 or Cyan10605_1421 or Cyan10605_1726 or Cyan10605_2734
   KEGG R02569

12. R03270, EC 1.2.4.1
   H(+) + [Dihydrolipoyllysine-residue acetyltransferase] S-acetyldihydrolipoyllysine + Thiamine diphosphate ⇌ 2-Hydroxyethyl-ThPP + Enzyme N6-(lipoyl)lysine  (intracellular)
   Genes: Cyan10605_1421 or Cyan10605_2734 or Cyan10605_1726 or Cyan10605_3401
   KEGG R03270

13. pyruvate:thiamin diphosphate acetaldehydetransferase (decarboxylating), EC 1.2.4.1, 2.2.1.6, 4.1.1.1
   H(+) + H(+) + pyruvate + Thiamine diphosphate ⇌ CO(2) + 2-Hydroxyethyl-ThPP  (intracellular)
   Genes: Cyan10605_1421 or Cyan10605_2734 or Cyan10605_0112 or Cyan10605_1289 or Cyan10605_2767 or Cyan10605_1726 or Cyan10605_3401
   KEGG R00014

14. pyruvate:ferredoxin 2-oxidoreductase (CoA-acetylating), EC 1.2.7.-, 1.2.7.1
   H(+) + CO(2) + reduced ferredoxin + acetyl-CoA(4-) ⇌ CoA + oxidized ferredoxin + pyruvate  (intracellular)
   Genes: Cyan10605_1421 or Cyan10605_1726 or Cyan10605_1890 or Cyan10605_2734 or Cyan10605_3401
   KEGG R01196

15. ATP:pyruvate 2-O-phosphotransferase, EC 2.7.1.40
   pyruvate + ATP ⇌ H(+) + ADP + phosphoenolpyruvate  (intracellular)
   Genes: Cyan10605_0169 or Cyan10605_1526 or Cyan10605_2080 or Cyan10605_2439 or Cyan10605_3245
   KEGG R00200

16. 2-phospho-D-glycerate hydro-lyase (phosphoenolpyruvate-forming), EC 4.2.1.11
   H2O + phosphoenolpyruvate ⇌ 2-phospho-D-glycerate  (intracellular)
   Genes: Cyan10605_1314
   KEGG R00658

17. 2-Phospho-D-glycerate 2,3-phosphomutase, EC 5.4.2.1, 5.4.2.4
   3-phospho-D-glycerate ⇌ 2-phospho-D-glycerate  (intracellular)
   Genes: Cyan10605_0185 or Cyan10605_1113 or Cyan10605_1565
   KEGG R01518

18. ATP:oxaloacetate carboxy-lyase (transphosphorylating;phosphoenolpyruvate-forming), EC 4.1.1.49
   CO(2) + ADP + phosphoenolpyruvate ⇌ ATP + oxaloacetate  (intracellular)
   Genes: Cyan10605_2593
   KEGG R00341

19. GTP:oxaloacetate carboxy-lyase (adding GTP;phosphoenolpyruvate-forming), EC 4.1.1.32
   H(+) + oxaloacetate + GTP ⇌ CO(2) + GDP(2-) + phosphoenolpyruvate  (intracellular)
   Genes: Cyan10605_2593
   KEGG R00431

20. ITP:oxaloacetate carboxy-lyase (adding ITP; phosphoenolpyruvate-forming), EC 4.1.1.32, 4.1.1.49
   H(+) + CO(2) + phosphoenolpyruvate + IDP ⇌ ITP(3-) + oxaloacetate  (intracellular)
   Genes: Cyan10605_2593
   KEGG R00726

21. ATP:D-fructose-6-phosphate 1-phosphotransferase, EC 2.7.1.11
   H(+) + D-fructofuranose 1,6-bisphosphate(4-) + ADP ⇌ ATP + beta-D-fructofuranose 6-phosphate(2-)  (intracellular)
   Genes: Cyan10605_2678 or Cyan10605_0713 or Cyan10605_2809
   KEGG R00756, R04779

22. D-Fructose-1,6-bisphosphate 1-phosphohydrolase, EC 3.1.3.11
   H2O + D-fructofuranose 1,6-bisphosphate(4-) ⇌ beta-D-fructofuranose 6-phosphate(2-) + phosphate  (intracellular)
   Genes: Cyan10605_0713 or Cyan10605_2809 or Cyan10605_2678
   KEGG R00762, R04780

23. alpha-D-Glucose 6-phosphate ketol-isomerase, EC 5.3.1.9
   beta-D-fructofuranose 6-phosphate(2-) ⇌ alpha-D-glucose 6-phosphate(2-)  (intracellular)
   Genes: Cyan10605_3007
   KEGG R02740

24. alpha-D-Glucose 1-phosphate 1,6-phosphomutase, EC 5.4.2.10, 5.4.2.2, 5.4.2.5, 5.4.2.6, 5.4.2.8
   alpha-D-glucose 6-phosphate(2-) ⇌ alpha-D-glucose 1-phosphate(2-)  (intracellular)
   Genes: Cyan10605_2652
   KEGG R00959

25. alpha-D-Glucose 6-phosphate ketol-isomerase, EC 5.1.3.15, 5.3.1.9
   alpha-D-glucose 6-phosphate(2-) ⇌ beta-D-glucose 6-phosphate(2-)  (intracellular)
   Genes: Cyan10605_3007
   KEGG R02739

26. D-glucose-6-phosphate aldose-ketose-isomerase, EC 5.3.1.9
   beta-D-fructofuranose 6-phosphate(2-) ⇌ beta-D-glucose 6-phosphate(2-)  (intracellular)
   Genes: Cyan10605_3007
   KEGG R00771, R03321

27. ATP:beta-D-glucose 6-phosphotransferase, EC 2.7.1.1, 2.7.1.2
   H(+) + beta-D-glucose 6-phosphate(2-) + ADP ⇌ beta-D-glucose + ATP  (intracellular)
   Genes: Cyan10605_1585 or Cyan10605_2845
   KEGG R01600

28. Polyphosphate:D-glucose 6-phosphotransferase, EC 2.7.1.63
   beta-D-glucose + an oligophosphate ⇌ an oligophosphate + beta-D-glucose 6-phosphate(2-)  (intracellular)
   Genes: Cyan10605_1585 or Cyan10605_2845
   KEGG R02187

29. Polyphosphate:D-glucose 6-phosphotransferase, EC 2.7.1.63
   an oligophosphate + alpha-D-glucose ⇌ an oligophosphate + alpha-D-glucose 6-phosphate(2-)  (intracellular)
   Genes: Cyan10605_1585 or Cyan10605_2845
   KEGG R02189

30. ATP:alpha-D-glucose 6-phosphotransferase, EC 2.7.1.1, 2.7.1.2
   H(+) + alpha-D-glucose 6-phosphate(2-) + ADP ⇌ ATP + alpha-D-glucose  (intracellular)
   Genes: Cyan10605_1585 or Cyan10605_2845
   KEGG R01786

31. alpha-D-Glucose 6-phosphate phosphohydrolase, EC 3.1.3.9
   H2O + alpha-D-glucose 6-phosphate(2-) ⇌ phosphate + alpha-D-glucose  (intracellular)
   Genes: Cyan10605_1585 or Cyan10605_2845
   KEGG R01788

32. ADP:D-glucose 6-phosphotransferase, EC 2.7.1.147
   H(+) + AMP + alpha-D-glucose 6-phosphate(2-) ⇌ ADP + alpha-D-glucose  (intracellular)
   Genes: Cyan10605_1585 or Cyan10605_2845
   KEGG R09085

33. ADP:D-glucose 6-phosphotransferase, EC 2.7.1.147
   H(+) + AMP + beta-D-glucose 6-phosphate(2-) ⇌ beta-D-glucose + ADP  (intracellular)
   Genes: Cyan10605_1585 or Cyan10605_2845
   KEGG R09086

34. ADP:D-fructose-6-phosphate 1-phosphotransferase, EC 2.7.1.146
   H(+) + AMP + D-fructofuranose 1,6-bisphosphate(4-) ⇌ ADP + beta-D-fructofuranose 6-phosphate(2-)  (intracellular)
   Genes: Cyan10605_0713 or Cyan10605_2678 or Cyan10605_2809
   KEGG R05805, R09084

35. ATP:3-phospho-D-glycerate 1-phosphotransferase, EC 2.7.2.3
   3-phosphonato-D-glyceroyl phosphate(4-) + ADP ⇌ 3-phospho-D-glycerate + ATP  (intracellular)
   Genes: Cyan10605_1030
   KEGG R01512

36. Acetate:CoA ligase (AMP-forming), EC 6.2.1.1
   diphosphate(3-) + AMP + acetyl-CoA(4-) ⇌ CoA + acetate + ATP  (intracellular)
   Genes: Cyan10605_1601
   KEGG R00235

37. Acetate:CoA ligase (ADP-forming), EC 6.2.1.13
   CoA + acetate + ATP ⇌ acetyl-CoA(4-) + ADP + phosphate  (intracellular)
   Genes: Cyan10605_1601
   KEGG R00229

Genes: Cyan10605_3023, Cyan10605_2115, Cyan10605_3354, Cyan10605_1421, Cyan10605_2734, Cyan10605_0112, Cyan10605_1289, Cyan10605_2767, Cyan10605_1726, Cyan10605_3401, Cyan10605_1816, Cyan10605_0169, Cyan10605_1526, Cyan10605_2080, Cyan10605_2439, Cyan10605_3245, Cyan10605_1314, Cyan10605_0185, Cyan10605_1113, Cyan10605_1565, Cyan10605_0089, Cyan10605_0608, Cyan10605_3072, Cyan10605_0111, Cyan10605_2678, Cyan10605_0713, Cyan10605_2809, Cyan10605_3007, Cyan10605_2652, Cyan10605_1585, Cyan10605_2845, Cyan10605_1030, Cyan10605_1601, Cyan10605_1890, Cyan10605_2593

Subsystem: Glycolysis / Gluconeogenesis